A KEGG organism pathway
Organism: Pseudomonadaceae bacterium T75 (Prokaryotes > Bacteria > other Gammaproteobacteria > unclassified Pseudomonadaceae) (part 2 of 2)
The steps and any description are KEGG's general ones. This genome's genes are matched to them by orthology.

Reaction sequence 12:
(1) Pantothenate => D-4'-Phosphopantothenate. ATP + Pantothenate <=> ADP + D-4'-Phosphopantothenate (R03018, EC 2.7.1.33). Catalysed by type III pantothenate kinase: OS670_15380.
(2) D-4'-Phosphopantothenate => (R)-4'-Phosphopantothenoyl-L-cysteine. CTP + D-4'-Phosphopantothenate + L-Cysteine <=> CMP + Diphosphate + (R)-4'-Phosphopantothenoyl-L-cysteine (R04231, EC 6.3.2.5). Catalysed by phosphopantothenoylcysteine decarboxylase / phosphopantothenate---cysteine ligase: coaBC (OS670_10320).
(3) (R)-4'-Phosphopantothenoyl-L-cysteine => Pantetheine 4'-phosphate. (R)-4'-Phosphopantothenoyl-L-cysteine <=> Pantetheine 4'-phosphate + CO2 (R03269, EC 4.1.1.36). Catalysed by phosphopantothenoylcysteine decarboxylase / phosphopantothenate---cysteine ligase: coaBC.
(4) Pantetheine 4'-phosphate => Dephospho-CoA. ATP + Pantetheine 4'-phosphate <=> Diphosphate + Dephospho-CoA (R03035, EC 2.7.7.3). Catalysed by pantetheine-phosphate adenylyltransferase: coaD (OS670_11165).
(5) Dephospho-CoA => CoA. ATP + Dephospho-CoA <=> ADP + CoA (R00130, EC 2.7.1.24). Catalysed by dephospho-CoA kinase: coaE (OS670_08625).

Reaction sequence 13:
(1) Pimeloyl-[acyl-carrier protein] => 8-Amino-7-oxononanoate. Pimeloyl-[acyl-carrier protein] + L-Alanine <=> 8-Amino-7-oxononanoate + Acyl-carrier protein + CO2 (R10124, EC 2.3.1.47). Catalysed by 8-amino-7-oxononanoate synthase: bioF (OS670_15095).
(2) New starting compound: Pimeloyl-CoA => 8-Amino-7-oxononanoate. Pimeloyl-CoA + L-Alanine <=> 8-Amino-7-oxononanoate + CoA + CO2 (R03210, EC 2.3.1.47). Catalysed by 8-amino-7-oxononanoate synthase: bioF.
(3) 8-Amino-7-oxononanoate => 7,8-Diaminononanoate. S-Adenosyl-L-methionine + 8-Amino-7-oxononanoate <=> S-Adenosyl-4-methylthio-2-oxobutanoate + 7,8-Diaminononanoate (R03231, EC 2.6.1.62). Catalysed by adenosylmethionine---8-amino-7-oxononanoate aminotransferase: OS670_10905.
(4) 7,8-Diaminononanoate => Dethiobiotin. ATP + 7,8-Diaminononanoate + CO2 <=> ADP + Orthophosphate + Dethiobiotin (R03182, EC 6.3.3.3). Catalysed by dethiobiotin synthetase: bioD (OS670_15110).
(5) Dethiobiotin => Biotin. Dethiobiotin + Sulfur donor + 2 S-Adenosyl-L-methionine + 2 e- + 2 H+ <=> Biotin + 2 L-Methionine + 2 5'-Deoxyadenosine (R01078, EC 2.8.1.6). Catalysed by biotin synthase: bioB (OS670_15090).

Reaction sequence 14:
(1) GTP => (8S)-3',8-Cyclo-7,8-dihydroguanosine 5'-triphosphate. GTP + S-Adenosyl-L-methionine + Reduced acceptor <=> (8S)-3',8-Cyclo-7,8-dihydroguanosine 5'-triphosphate + 5'-Deoxyadenosine + L-Methionine + Acceptor (R09394, EC 4.1.99.22). Catalysed by GTP 3',8-cyclase: moaA (OS670_01730), moaA (OS670_03435).
(2) (8S)-3',8-Cyclo-7,8-dihydroguanosine 5'-triphosphate => Precursor Z. (8S)-3',8-Cyclo-7,8-dihydroguanosine 5'-triphosphate + H2O <=> Precursor Z + Diphosphate (R11372, EC 4.6.1.17). Catalysed by cyclic pyranopterin monophosphate synthase: moaC (OS670_07910).
(3) Precursor Z => Molybdopterin. Precursor Z + 2 Thiocarboxy-[sulfur-carrier protein] <=> Molybdopterin + 2 Sulfur-carrier protein (R09395, EC 2.8.1.12). Catalysed by molybdopterin synthase catalytic subunit: moaE (OS670_07900).
(4) Molybdopterin => Adenylated molybdopterin. ATP + Molybdopterin <=> Diphosphate + Adenylated molybdopterin (R09726, EC 2.7.7.75). Catalysed by molybdopterin adenylyltransferase: moaB (OS670_01375).
(5) Adenylated molybdopterin => Molybdoenzyme molybdenum cofactor. Adenylated molybdopterin + Molybdate <=> Molybdoenzyme molybdenum cofactor + AMP + H2O (R09735, EC 2.10.1.1). Catalysed by molybdopterin molybdotransferase: OS670_01380.

Reaction sequence 15:
(1) IMP => N6-(1,2-Dicarboxyethyl)-AMP. GTP + IMP + L-Aspartate <=> GDP + Orthophosphate + N6-(1,2-Dicarboxyethyl)-AMP (R01135, EC 6.3.4.4). Catalysed by adenylosuccinate synthase: OS670_16705.
(2) N6-(1,2-Dicarboxyethyl)-AMP => AMP. N6-(1,2-Dicarboxyethyl)-AMP <=> Fumarate + AMP (R01083, EC 4.3.2.2). Catalysed by adenylosuccinate lyase: purB (OS670_04685).
(3) AMP => ADP. ATP + AMP <=> 2 ADP (R00127, EC 2.7.4.3). Catalysed by adenylate kinase: adk (OS670_19840).
(4) ADP => ATP. ATP + NDP <=> ADP + Nucleoside triphosphate (R00331, EC 2.7.4.6). Catalysed by nucleoside-diphosphate kinase: ndk.

Reaction sequence 16:
(1) Octanoyl-[acp] => [Lipoyl-carrier protein E2]-N6-octanoyl-L-lysine. Octanoyl-[acp] + Lipoyl-carrier protein E2 <=> [Lipoyl-carrier protein E2]-N6-octanoyl-L-lysine + Acyl-carrier protein (R12427, EC 2.3.1.181). Catalysed by lipoyl(octanoyl) transferase: lipB (OS670_15030).
(2) [Lipoyl-carrier protein E2]-N6-octanoyl-L-lysine => Enzyme N6-(dihydrolipoyl)lysine. [Lipoyl-carrier protein E2]-N6-octanoyl-L-lysine + [Fe-S] cluster scaffold protein carrying a [4Fe-4S]2+ cluster + 2 S-Adenosyl-L-methionine + 2 Reduced [2Fe-2S] ferredoxin + 8 H+ <=> Enzyme N6-(dihydrolipoyl)lysine + [Fe-S] cluster scaffold protein + 2 Hydrogen sulfide + 4 Fe2+ + 2 L-Methionine + 2 5'-Deoxyadenosine + 2 Oxidized [2Fe-2S] ferredoxin (R12423, EC 2.8.1.8). Catalysed by lipoyl synthase: lipA (OS670_15035).
(3) From the substrate of step 1: Octanoyl-[acp] => [Glycine cleavage system H]-N6-octanoyl-L-lysine. Octanoyl-[acp] + Glycine cleavage system H <=> [Glycine cleavage system H]-N6-octanoyl-L-lysine + Acyl-carrier protein (R12428, EC 2.3.1.181). Catalysed by lipoyl(octanoyl) transferase: lipB.
(4) [Glycine cleavage system H]-N6-octanoyl-L-lysine => Dihydrolipoylprotein. [Glycine cleavage system H]-N6-octanoyl-L-lysine + [Fe-S] cluster scaffold protein carrying a [4Fe-4S]2+ cluster + 2 S-Adenosyl-L-methionine + 2 Reduced [2Fe-2S] ferredoxin + 8 H+ <=> Dihydrolipoylprotein + [Fe-S] cluster scaffold protein + 2 Hydrogen sulfide + 4 Fe2+ + 2 L-Methionine + 2 5'-Deoxyadenosine + 2 Oxidized [2Fe-2S] ferredoxin (R12424, EC 2.8.1.8). Catalysed by lipoyl synthase: lipA.

Reaction sequence 17:
(1) L-Glutamate => gamma-L-Glutamyl-L-cysteine. ATP + L-Glutamate + L-Cysteine <=> ADP + Orthophosphate + gamma-L-Glutamyl-L-cysteine (R00894, EC 6.3.2.2). Catalysed by glutamate---cysteine ligase: gshA (OS670_13720).
(2) gamma-L-Glutamyl-L-cysteine => Glutathione. ATP + gamma-L-Glutamyl-L-cysteine + Glycine <=> ADP + Orthophosphate + Glutathione (R00497, EC 6.3.2.3). Catalysed by glutathione synthase: gshB (OS670_10955).

Reaction sequence 18 (genes listed for only part of it):
(1) GTP => 2,5-Diamino-6-(5-phospho-D-ribosylamino)pyrimidin-4(3H)-one. Reaction R00425 (ribA, ribBA), as in step 1 of reaction sequence 4.
(2) 2,5-Diamino-6-(5-phospho-D-ribosylamino)pyrimidin-4(3H)-one => Dihydroneopterin phosphate. Reaction R11072. No gene is listed for this step.
(3) Dihydroneopterin phosphate => 7,8-Dihydroneopterin. Reaction R04621. No gene is listed for this step.
(4) 7,8-Dihydroneopterin => 6-(Hydroxymethyl)-7,8-dihydropterin. 7,8-Dihydroneopterin <=> Glycolaldehyde + 6-(Hydroxymethyl)-7,8-dihydropterin (R03504, EC 4.1.2.25). Catalysed by 7,8-dihydroneopterin aldolase/epimerase/oxygenase: folB (OS670_09695).
(5) 6-(Hydroxymethyl)-7,8-dihydropterin => 6-Hydroxymethyl-7,8-dihydropterin diphosphate. ATP + 6-(Hydroxymethyl)-7,8-dihydropterin <=> AMP + 6-Hydroxymethyl-7,8-dihydropterin diphosphate (R03503, EC 2.7.6.3). Catalysed by 2-amino-4-hydroxy-6-hydroxymethyldihydropteridine diphosphokinase: folK (OS670_09690), folK (OS670_17405).
(6) From the product of step 4: 6-(Hydroxymethyl)-7,8-dihydropterin => Dihydropteroate. 6-(Hydroxymethyl)-7,8-dihydropterin + 4-Aminobenzoate <=> Dihydropteroate + H2O (R03066, EC 2.5.1.15). Catalysed by dihydropteroate synthase: folP (OS670_17295).
(7) From the product of step 5: 6-Hydroxymethyl-7,8-dihydropterin diphosphate => Dihydropteroate. 6-Hydroxymethyl-7,8-dihydropterin diphosphate + 4-Aminobenzoate <=> Diphosphate + Dihydropteroate (R03067, EC 2.5.1.15). Catalysed by dihydropteroate synthase: folP.
(8) Dihydropteroate => Dihydrofolate. ATP + Dihydropteroate + L-Glutamate <=> ADP + Orthophosphate + Dihydrofolate (R02237, EC 6.3.2.12, 6.3.2.17). Catalysed by dihydrofolate synthase / folylpolyglutamate synthase: folC (OS670_05360).
(9) Dihydrofolate <=> Tetrahydrofolate. Tetrahydrofolate + NAD+ <=> Dihydrofolate + NADH + H+ (R00936, EC 1.5.1.3). Catalysed by dihydrofolate reductase: OS670_13925. Alternatively: Tetrahydrofolate + NADP+ <=> Dihydrofolate + NADPH + H+ (R00939, EC 1.5.1.3). Catalysed by dihydrofolate reductase: OS670_13925.

Reaction sequence 19 (genes listed for only part of it):
(1) Sulfur-carrier protein => Adenylyl-[sulfur-carrier protein]. Reaction R07459. No gene is listed for this step.
(2) Adenylyl-[sulfur-carrier protein] => Thiocarboxy-[sulfur-carrier protein]. [Enzyme]-S-sulfanylcysteine + Adenylyl-[sulfur-carrier protein] + Reduced acceptor <=> AMP + Thiocarboxy-[sulfur-carrier protein] + [Enzyme]-cysteine + Acceptor (R07461, EC 2.8.1.4). Catalysed by tRNA uracil 4-sulfurtransferase: thiI (OS670_14430).
(3) New starting compound: Glycine => Iminoglycine. Glycine + Oxygen <=> Iminoglycine + Hydrogen peroxide (R07463, EC 1.4.3.19). Catalysed by glycine oxidase: thiO (OS670_15985).
(4) 1-Deoxy-D-xylulose 5-phosphate + Iminoglycine + Thiocarboxy-[sulfur-carrier protein] => 2-[(2R,5Z)-2-Carboxy-4-methylthiazol-5(2H)-ylidene]ethyl phosphate. 1-Deoxy-D-xylulose 5-phosphate + Iminoglycine + Thiocarboxy-[sulfur-carrier protein] <=> 2-[(2R,5Z)-2-Carboxy-4-methylthiazol-5(2H)-ylidene]ethyl phosphate + Sulfur-carrier protein + 2 H2O (R10247, EC 2.8.1.10). Catalysed by thiazole synthase: OS670_11075.
(5) 2-[(2R,5Z)-2-Carboxy-4-methylthiazol-5(2H)-ylidene]ethyl phosphate => 2-(2-Carboxy-4-methylthiazol-5-yl)ethyl phosphate. Reaction R09977. No gene is listed for this step.
(6) New starting compound: Aminoimidazole ribotide => 4-Amino-2-methyl-5-(phosphooxymethyl)pyrimidine. Aminoimidazole ribotide + S-Adenosyl-L-methionine <=> 4-Amino-2-methyl-5-(phosphooxymethyl)pyrimidine + 5'-Deoxyadenosine + L-Methionine + Formate + CO (R03472, EC 4.1.99.17). Catalysed by phosphomethylpyrimidine synthase: thiC (OS670_10375).
(7) 4-Amino-2-methyl-5-(phosphooxymethyl)pyrimidine => 4-Amino-5-hydroxymethyl-2-methylpyrimidine diphosphate. ATP + 4-Amino-2-methyl-5-(phosphooxymethyl)pyrimidine <=> ADP + 4-Amino-5-hydroxymethyl-2-methylpyrimidine diphosphate (R04509, EC 2.7.4.7). Catalysed by hydroxymethylpyrimidine/phosphomethylpyrimidine kinase: OS670_10510.
(8) 4-Amino-5-hydroxymethyl-2-methylpyrimidine diphosphate + 2-(2-Carboxy-4-methylthiazol-5-yl)ethyl phosphate => Thiamin monophosphate. 4-Amino-5-hydroxymethyl-2-methylpyrimidine diphosphate + 2-(2-Carboxy-4-methylthiazol-5-yl)ethyl phosphate <=> Thiamin monophosphate + Diphosphate + CO2 (R10712, EC 2.5.1.3). Catalysed by thiamine-phosphate pyrophosphorylase: thiE (OS670_10515).
(9) Thiamin monophosphate => Thiamin diphosphate. ATP + Thiamin monophosphate <=> ADP + Thiamin diphosphate (R00617, EC 2.7.4.16). Catalysed by thiamine-monophosphate kinase: thiL (OS670_16450).

Reaction sequence 20:
(1) L-Glutamine => Carbamoyl phosphate. 2 ATP + L-Glutamine + HCO3- + H2O <=> 2 ADP + Orthophosphate + L-Glutamate + Carbamoyl phosphate (R00575, EC 6.3.5.5). Catalysed by carbamoyl-phosphate synthase large subunit: carB (OS670_17270); carbamoyl-phosphate synthase small subunit: carA (OS670_17265).
(2) Carbamoyl phosphate => N-Carbamoyl-L-aspartate. Carbamoyl phosphate + L-Aspartate <=> Orthophosphate + N-Carbamoyl-L-aspartate (R01397, EC 2.1.3.2). Catalysed by aspartate carbamoyltransferase catalytic subunit: OS670_10980.
(3) N-Carbamoyl-L-aspartate => (S)-Dihydroorotate. (S)-Dihydroorotate + H2O <=> N-Carbamoyl-L-aspartate (R01993, EC 3.5.2.3). Catalysed by dihydroorotase: pyrC (OS670_07755), OS670_10985.
(4) (S)-Dihydroorotate => Orotate. (S)-Dihydroorotate + Quinone <=> Orotate + Hydroquinone (R01868, EC 1.3.5.2). Catalysed by dihydroorotate dehydrogenase: OS670_01300.
(5) Orotate + 5-Phospho-alpha-D-ribose 1-diphosphate => Orotidine 5'-phosphate. Orotidine 5'-phosphate + Diphosphate <=> Orotate + 5-Phospho-alpha-D-ribose 1-diphosphate (R01870, EC 2.4.2.10). Catalysed by orotate phosphoribosyltransferase: pyrE (OS670_10345).
(6) Orotidine 5'-phosphate => UMP. Orotidine 5'-phosphate <=> UMP + CO2 (R00965, EC 4.1.1.23). Catalysed by orotidine-5'-phosphate decarboxylase: pyrF (OS670_06620).

Reaction sequence 21 (genes listed for only part of it):
(1) Tetrahydrofolate => 5,10-Methylenetetrahydrofolate. 5,10-Methylenetetrahydrofolate + Glycine + H2O <=> Tetrahydrofolate + L-Serine (R00945, EC 2.1.2.1). Catalysed by glycine hydroxymethyltransferase: OS670_05030, OS670_15795.
(2) 5,10-Methylenetetrahydrofolate <=> 5,10-Methenyltetrahydrofolate. 5,10-Methylenetetrahydrofolate + NADP+ <=> 5,10-Methenyltetrahydrofolate + NADPH (R01220, EC 1.5.1.5). Catalysed by methylenetetrahydrofolate dehydrogenase (NADP+) / methenyltetrahydrofolate cyclohydrolase: folD (OS670_03555).
(3) 5,10-Methenyltetrahydrofolate <=> 10-Formyltetrahydrofolate. 5,10-Methenyltetrahydrofolate + H2O <=> 10-Formyltetrahydrofolate + H+ (R01655, EC 3.5.4.9). Catalysed by methylenetetrahydrofolate dehydrogenase (NADP+) / methenyltetrahydrofolate cyclohydrolase: folD.
(4) 10-Formyltetrahydrofolate => Tetrahydrofolate. Reaction R00943. No gene is listed for this step.

Further reactions:
- Cobyrinate => Cob(II)yrinate a,c diamide. Cobyrinate + 2 L-Glutamine + 2 ATP + 2 H2O <=> Cob(II)yrinate a,c diamide + 2 L-Glutamate + 2 ADP + 2 Orthophosphate (R05815, EC 6.3.5.11). Catalysed by cobyrinic acid a,c-diamide synthase: OS670_02210.
- 1,4-Dihydroxy-2-naphthoyl-CoA => 1,4-Dihydroxy-2-naphthoate. 1,4-Dihydroxy-2-naphthoyl-CoA + H2O <=> 1,4-Dihydroxy-2-naphthoate + CoA (R07262, EC 3.1.2.28). Catalysed by 1,4-dihydroxy-2-naphthoyl-CoA hydrolase: OS670_04305.
- Hydrogenobyrinate => Hydrogenobyrinate a,c diamide. Hydrogenobyrinate + 2 L-Glutamine + 2 ATP + 2 H2O <=> Hydrogenobyrinate a,c diamide + 2 Orthophosphate + 2 L-Glutamate + 2 ADP (R05224, EC 6.3.5.9). Catalysed by cobyrinic acid a,c-diamide synthase: OS670_02210.
- Hydrogenobyrinate a,c diamide => Cob(II)yrinate a,c diamide. Hydrogenobyrinate a,c diamide + Cobalt ion + ATP + H2O <=> Cob(II)yrinate a,c diamide + Orthophosphate + ADP + H+ (R05227, EC 6.6.1.2). Catalysed by cobaltochelatase CobN: cobN (OS670_02180), cobN (OS670_12940).
- 1,4-Dihydroxy-2-naphthoate + all-trans-Polyprenyl diphosphate => Demethylmenaquinol. all-trans-Polyprenyl diphosphate + 1,4-Dihydroxy-2-naphthoate <=> Demethylmenaquinol + Diphosphate + CO2 (R10757, EC 2.5.1.74). Catalysed by 1,4-dihydroxy-2-naphthoate polyprenyltransferase: OS670_06770.
- Demethylmenaquinol => Menaquinol. Demethylmenaquinol + S-Adenosyl-L-methionine <=> Menaquinol + S-Adenosyl-L-homocysteine (R09736, EC 2.1.1.163). Catalysed by demethylmenaquinone methyltransferase / 2-methoxy-6-polyprenyl-1,4-benzoquinol methylase: ubiE.
- Coproporphyrin III => Fe-coproporphyrin III. Fe-coproporphyrin III + 2 H+ <=> Coproporphyrin III + Fe2+ (R11329, EC 4.99.1.9). Catalysed by protoporphyrin/coproporphyrin ferrochelatase: hemH.
- D-Glucose 1-phosphate => UDP-glucose. UTP + D-Glucose 1-phosphate <=> Diphosphate + UDP-glucose (R00289, EC 2.7.7.9). Catalysed by UTP--glucose-1-phosphate uridylyltransferase: galU (OS670_02880).
- UDP-glucose => UDP-glucuronate. UDP-glucose + H2O + 2 NAD+ <=> UDP-glucuronate + 2 NADH + 2 H+ (R00286, EC 1.1.1.22). Catalysed by UDPglucose 6-dehydrogenase: OS670_07005.
- 8-Amino-7-(carboxyamino)nonanoate => Dethiobiotin. 8-Amino-7-(carboxyamino)nonanoate + ATP <=> Dethiobiotin + ADP + Orthophosphate (R12934, EC 6.3.3.3). Catalysed by dethiobiotin synthetase: bioD.
- Siroheme => 12,18-Didecarboxysiroheme. Siroheme <=> 12,18-Didecarboxysiroheme + 2 CO2 (R12000, EC 4.1.1.111). Catalysed by siroheme decarboxylase: OS670_09385, OS670_09390, OS670_09395, OS670_09400.
- Chorismate => 4-Amino-4-deoxychorismate. Chorismate + L-Glutamine <=> 4-Amino-4-deoxychorismate + L-Glutamate (R01716, EC 2.6.1.85). Catalysed by para-aminobenzoate synthetase component I: pabB (OS670_03715).
- 4-Amino-4-deoxychorismate => 4-Aminobenzoate. 4-Amino-4-deoxychorismate <=> 4-Aminobenzoate + Pyruvate (R05553, EC 4.1.3.38). Catalysed by 4-amino-4-deoxychorismate lyase: pabC (OS670_19435).
- Phylloquinone => Phylloquinol. Phylloquinone + NADH + H+ <=> Phylloquinol + NAD+ (R03816, EC 1.6.5.2). Catalysed by NAD(P)H dehydrogenase (quinone): wrbA (OS670_00025), wrbA (OS670_03520), wrbA (OS670_20290).
- Heme => Heme O. Heme + H2O + trans,trans-Farnesyl diphosphate <=> Heme O + Diphosphate (R07411, EC 2.5.1.141). Catalysed by heme o synthase: cyoE (OS670_12290).
- Heme O => Heme A. Heme O + H2O + 2 Acceptor <=> Heme A + 2 Reduced acceptor (R07412, EC 1.17.99.9). Catalysed by heme a synthase: OS670_12295.
- GTP => 7,8-Dihydroneopterin 3'-triphosphate. GTP + H2O <=> 7,8-Dihydroneopterin 3'-triphosphate + Formate (R00424, EC 3.5.4.16). Catalysed by GTP cyclohydrolase IA: folE (OS670_04030).
- 7,8-Dihydroneopterin 3'-triphosphate => 6-Pyruvoyltetrahydropterin. 7,8-Dihydroneopterin 3'-triphosphate <=> 6-Pyruvoyltetrahydropterin + Triphosphate (R04286, EC 4.2.3.12). Catalysed by 6-pyruvoyltetrahydropterin/6-carboxytetrahydropterin synthase: queD (OS670_04725).
- 4-Methyl-5-(2-phosphooxyethyl)thiazole + 4-Amino-5-hydroxymethyl-2-methylpyrimidine diphosphate => Thiamin monophosphate. 4-Amino-5-hydroxymethyl-2-methylpyrimidine diphosphate + 4-Methyl-5-(2-phosphooxyethyl)thiazole <=> Diphosphate + Thiamin monophosphate (R03223, EC 2.5.1.3). Catalysed by thiamine-phosphate pyrophosphorylase: thiE.
- Menaquinone => Menaquinol. Menaquinone + H+ + NADH <=> Menaquinol + NAD+ (R02964, EC 1.6.5.2). Catalysed by NAD(P)H dehydrogenase (quinone): wrbA.
- NAD+ => NADP+. ATP + NAD+ <=> ADP + NADP+ (R00104, EC 2.7.1.23). Catalysed by NAD+ kinase: OS670_04355.
- Dihydrofolate <=> Folate. Dihydrofolate + NAD+ <=> Folate + NADH + H+ (R02235, EC 1.5.1.3). Catalysed by dihydrofolate reductase: OS670_13925.
- Folate => Tetrahydrofolate. Tetrahydrofolate + 2 NAD+ <=> Folate + 2 NADH + 2 H+ (R00937, EC 1.5.1.3). Catalysed by dihydrofolate reductase: OS670_13925.
- Tetrahydrofolate <=> THF-L-glutamate. ATP + Tetrahydrofolate + L-Glutamate <=> ADP + Orthophosphate + THF-L-glutamate (R00942, EC 6.3.2.17). Catalysed by dihydrofolate synthase / folylpolyglutamate synthase: folC.
- Folate => Tetrahydrofolate. Tetrahydrofolate + 2 NADP+ <=> Folate + 2 NADPH + 2 H+ (R00940, EC 1.5.1.3). Catalysed by dihydrofolate reductase: OS670_13925.
- Dihydrofolate <=> Folate. Dihydrofolate + NADP+ <=> Folate + NADPH + H+ (R02236, EC 1.5.1.3). Catalysed by dihydrofolate reductase: OS670_13925.
- 4-Amino-5-hydroxymethyl-2-methylpyrimidine => 4-Amino-2-methyl-5-(phosphooxymethyl)pyrimidine. ATP + 4-Amino-5-hydroxymethyl-2-methylpyrimidine <=> ADP + 4-Amino-2-methyl-5-(phosphooxymethyl)pyrimidine (R03471, EC 2.7.1.49). Catalysed by hydroxymethylpyrimidine/phosphomethylpyrimidine kinase: OS670_10510.
- Enzyme N6-(dihydrolipoyl)lysine <=> Enzyme N6-(lipoyl)lysine. Enzyme N6-(dihydrolipoyl)lysine + NAD+ <=> Enzyme N6-(lipoyl)lysine + NADH + H+ (R07618, EC 1.8.1.4). Catalysed by dihydrolipoyl dehydrogenase: lpdA (OS670_05180).
- L-Methionine => S-Adenosyl-L-methionine. Orthophosphate + Diphosphate + S-Adenosyl-L-methionine <=> ATP + L-Methionine + H2O (R00177, EC 2.5.1.6). Catalysed by S-adenosylmethionine synthetase: metK (OS670_10815).
- Nicotinate => Nicotinate D-ribonucleotide. Nicotinate D-ribonucleotide + Diphosphate + ADP + Orthophosphate <=> Nicotinate + 5-Phospho-alpha-D-ribose 1-diphosphate + ATP + H2O + H+ (R01724, EC 6.3.4.21). Catalysed by nicotinate phosphoribosyltransferase: pncB (OS670_18100).
- Cob(I)alamin => Cobamide coenzyme. ATP + Cob(I)alamin <=> Triphosphate + Cobamide coenzyme (R01492, EC 2.5.1.17). Catalysed by cob(I)alamin adenosyltransferase: OS670_17955; cob(I)alamin adenosyltransferase: cobO.
- 3-(4-Hydroxyphenyl)pyruvate => Homogentisate. 3-(4-Hydroxyphenyl)pyruvate + Oxygen <=> Homogentisate + CO2 (R02521, EC 1.13.11.27). Catalysed by 4-hydroxyphenylpyruvate dioxygenase: hppD (OS670_16140).
- L-Cysteine => [Enzyme]-S-sulfanylcysteine. [Enzyme]-cysteine + L-Cysteine <=> [Enzyme]-S-sulfanylcysteine + L-Alanine (R07460, EC 2.8.1.7). Catalysed by cysteine desulfurase: OS670_19530.
- Reduced FMN => Dimethylbenzimidazole. Reduced FMN + Oxygen <=> Dimethylbenzimidazole + D-Erythrose 4-phosphate + H2O (R09083, EC 1.13.11.79). Catalysed by 5,6-dimethylbenzimidazole synthase: bluB (OS670_02215).
- 7,8-Dihydrobiopterin => Tetrahydrobiopterin. Tetrahydrobiopterin + NADP+ <=> 7,8-Dihydrobiopterin + NADPH + H+ (R11765, EC 1.5.1.3). Catalysed by dihydrofolate reductase: OS670_13925.
- THF-polyglutamate <=> THF-polyglutamate. ATP + THF-polyglutamate(n) + L-Glutamate <=> ADP + Orthophosphate + THF-polyglutamate(n+1) (R04241, EC 6.3.2.17). Catalysed by dihydrofolate synthase / folylpolyglutamate synthase: folC.

Other genes on the map:
- OS670_16805: SCP2 sterol-binding domain-containing protein [K24843]

The pathway described above: Biosynthesis of cofactors - Pseudomonadaceae bacterium T75
KEGG pathway pbau01240

Modules complete in this genome:
- Riboflavin biosynthesis, plants and bacteria, GTP => riboflavin/FMN/FAD (M00125)
- Adenine ribonucleotide biosynthesis, IMP => ADP,ATP (M00049)
- Pyrimidine ribonucleotide biosynthesis, UMP => UDP/UTP,CDP/CTP (M00052)
- NAD biosynthesis, aspartate => quinolinate => NAD (M00115)
- Ubiquinone biosynthesis, prokaryotes, chorismate (+ polyprenyl-PP) => ubiquinol (M00117)
- Glutathione biosynthesis, glutamate => glutathione (M00118)
- Pantothenate biosynthesis, valine/L-aspartate => pantothenate (M00119)
- Coenzyme A biosynthesis, pantothenate => CoA (M00120)
- Heme biosynthesis, plants and bacteria, glutamate => heme (M00121)
- Cobalamin biosynthesis, cobyrinate a,c-diamide => cobalamin (M00122)
- Biotin biosynthesis, pimeloyl-ACP/CoA => biotin (M00123)
- Pyridoxal phosphate biosynthesis, erythrose-4P => pyridoxal-P (M00124)
- Pimeloyl-ACP biosynthesis, BioC-BioH pathway, malonyl-ACP => pimeloyl-ACP (M00572)
- Siroheme biosynthesis, glutamyl-tRNA => siroheme (M00846)
- Lipoic acid biosynthesis, plants and bacteria, octanoyl-ACP => dihydrolipoyl-E2/H (M00881)
- Molybdenum cofactor biosynthesis, GTP => molybdenum cofactor (M00880)
- Ubiquinone biosynthesis, O2-independent, prokaryotes, chorismate (+ polyprenyl-PP) => ubiquinol (M00989)
